One subsystem of iMM1415 (ImNotaGit/MTA), a genome-scale metabolic model of Mus musculus: 11 reactions and 16 genes.

- Cys Gly C5H10N2O3S + H2O -> L-Cysteine + Glycine in the cytosol. Alanyl aminopeptidase (cys-gly) (EC 3.4.11.1, 3.4.11.2, 3.4.11.23), encoded by Anpep.
- ATP C10H12N5O13P3 + L-Cysteine + L-Glutamate -> ADP C10H12N5O10P2 + Gamma-L-Glutamyl-L-cysteine + H+ + Phosphate in the cytosol. Gamma-glutamylcysteine synthetase (EC 6.3.2.2), encoded by Gclc and Gclm.
- ATP C10H12N5O13P3 + Gamma-L-Glutamyl-L-cysteine + Glycine -> ADP C10H12N5O10P2 + Reduced glutathione + H+ + Phosphate in the cytosol. Glutathione synthetase (EC 6.3.2.3), encoded by Gss.
- 2 Reduced glutathione + Hydrogen peroxide <-> Oxidized glutathione + 2 H2O in the cytosol. Glutathione peridoxase (EC 1.11.1.9), encoded by Prdx2 or Prdx1 or Gpx2 or Gpx1 or Prdx1 or Gpx1 or Prdx1 or Prdx2 or Gpx4 or Prdx2.
- ATP C10H12N5O13P3 [cytosol] + Reduced glutathione [cytosol] + H2O [cytosol] <-> ADP C10H12N5O10P2 [cytosol] + H+ [cytosol] + Phosphate [cytosol] + Reduced glutathione [mitochondrion]. Glutathione transport into mitochondria, no gene assigned.
- 2 Reduced glutathione + Hydrogen peroxide <-> Oxidized glutathione + 2 H2O in the mitochondrion. Glutathione peroxidase  mitochondria (EC 1.11.1.9), encoded by Prdx3 or Prdx3 or Gpx4.
- L-Alanine [cytosol] + Reduced glutathione [cytosol] -> Cys Gly C5H10N2O3S [extracellular space] + 5 L Glutamyl L alanine C8H13N2O5 [extracellular space]. G-glutamyltransferase (e), encoded by 2679 or Ggt1 or Ggt1 or Ggt1.
- Cys Gly C5H10N2O3S + H2O -> L-Cysteine + Glycine in the extracellular space. Alanyl aminopeptidase (cys-gly) (e) (EC 3.4.11.1, 3.4.11.2, 3.4.11.23), encoded by Anpep.
- 5 L Glutamyl L alanine C8H13N2O5 [extracellular space] -> 5-Oxoproline [cytosol] + L-Alanine [cytosol]. Gamma-glutamylcyclotransferase, encoded by 2655.
- 5-Oxoproline + ATP C10H12N5O13P3 + 2 H2O -> ADP C10H12N5O10P2 + L-Glutamate + H+ + Phosphate in the cytosol. 5-Oxoproline amidohydrolase (ATP-hydrolysing) (ir) (EC 3.5.2.9), encoded by Oplah.
- 2 Reduced glutathione + Hydrogen peroxide <-> Oxidized glutathione + 2 H2O in the extracellular space. Glutathione peroxidase (EC 1.11.1.9), encoded by Gpx3 or Gpx6.

Subsystem: Glutathione Metabolism